Biosynthesis of secondary metabolites - Legionella lansingensis (part 1 of 2)
KEGG pathway llg01110
Organism: Legionella lansingensis (Prokaryotes > Bacteria > other Gammaproteobacteria > Legionella)
The steps and any description are KEGG's general ones. This genome's genes are matched to them by orthology.
Class: Pathway map

Histidine biosynthesis, PRPP => histidine (module M00026, complete in this genome):
Step 1: 5-Phospho-alpha-D-ribose 1-diphosphate <=> 1-(5-Phospho-D-ribosyl)-ATP. 1-(5-Phospho-D-ribosyl)-ATP + Diphosphate <=> ATP + 5-Phospho-alpha-D-ribose 1-diphosphate (R01071, EC 2.4.2.17). Catalysed by ATP phosphoribosyltransferase: hisG (44548918_01239).
Step 2: 1-(5-Phospho-D-ribosyl)-ATP <=> Phosphoribosyl-AMP. 1-(5-Phospho-D-ribosyl)-ATP + H2O <=> Phosphoribosyl-AMP + Diphosphate (R04035, EC 3.6.1.31). Catalysed by phosphoribosyl-AMP cyclohydrolase / phosphoribosyl-ATP pyrophosphohydrolase: hisI (44548918_01232).
Step 3: Phosphoribosyl-AMP <=> 5-(5-Phospho-D-ribosylaminoformimino)-1-(5-phosphoribosyl)-imidazole-4-carboxamide. Phosphoribosyl-AMP + H2O <=> 5-(5-Phospho-D-ribosylaminoformimino)-1-(5-phosphoribosyl)-imidazole-4-carboxamide (R04037, EC 3.5.4.19). Catalysed by phosphoribosyl-AMP cyclohydrolase / phosphoribosyl-ATP pyrophosphohydrolase: hisI.
Step 4: 5-(5-Phospho-D-ribosylaminoformimino)-1-(5-phosphoribosyl)-imidazole-4-carboxamide <=> N-(5'-Phospho-D-1'-ribulosylformimino)-5-amino-1-(5''-phospho-D-ribosyl)-4-imidazolecarboxamide (R04640, EC 5.3.1.16). Catalysed by phosphoribosylformimino-5-aminoimidazole carboxamide ribotide isomerase: hisA (44548918_01234).
Step 5: N-(5'-Phospho-D-1'-ribulosylformimino)-5-amino-1-(5''-phospho-D-ribosyl)-4-imidazolecarboxamide <=> D-erythro-1-(Imidazol-4-yl)glycerol 3-phosphate. N-(5'-Phospho-D-1'-ribulosylformimino)-5-amino-1-(5''-phospho-D-ribosyl)-4-imidazolecarboxamide + L-Glutamine <=> D-erythro-1-(Imidazol-4-yl)glycerol 3-phosphate + 1-(5'-Phosphoribosyl)-5-amino-4-imidazolecarboxamide + L-Glutamate (R04558, EC 4.3.2.10). Catalysed by imidazole glycerol-phosphate synthase subunit HisF: hisF_1 (44548918_01233), hisF_2 (44548918_01784); imidazole glycerol-phosphate synthase subunit HisH: hisH (44548918_01235), hisH1 (44548918_01785).
Step 6: D-erythro-1-(Imidazol-4-yl)glycerol 3-phosphate <=> 3-(Imidazol-4-yl)-2-oxopropyl phosphate. D-erythro-1-(Imidazol-4-yl)glycerol 3-phosphate <=> 3-(Imidazol-4-yl)-2-oxopropyl phosphate + H2O (R03457, EC 4.2.1.19). Catalysed by imidazoleglycerol-phosphate dehydratase / histidinol-phosphatase: hisB (44548918_01236).
Step 7: 3-(Imidazol-4-yl)-2-oxopropyl phosphate <=> L-Histidinol phosphate. L-Histidinol phosphate + 2-Oxoglutarate <=> 3-(Imidazol-4-yl)-2-oxopropyl phosphate + L-Glutamate (R03243, EC 2.6.1.9). Catalysed by histidinol-phosphate aminotransferase: hisC (44548918_01237), hisC-2 (44548918_01892).
Step 8: L-Histidinol phosphate <=> L-Histidinol. L-Histidinol phosphate + H2O <=> L-Histidinol + Orthophosphate (R03013, EC 3.1.3.15). Catalysed by imidazoleglycerol-phosphate dehydratase / histidinol-phosphatase: hisB.
Step 9: L-Histidinol <=> L-Histidinal. L-Histidinol + NAD+ <=> L-Histidinal + NADH + H+ (R03012, EC 1.1.1.23). Catalysed by histidinol dehydrogenase: hisD (44548918_01238).
Step 10: L-Histidinal <=> L-Histidine. L-Histidinal + H2O + NAD+ <=> L-Histidine + NADH + H+ (R01163, EC 1.1.1.23). Catalysed by histidinol dehydrogenase: hisD.

Ubiquinone biosynthesis, prokaryotes, chorismate (+ polyprenyl-PP) => ubiquinol (module M00117, complete in this genome):
Step 1: Chorismate <=> 4-Hydroxybenzoate. 4-Hydroxybenzoate + Pyruvate <=> Chorismate (R01302, EC 4.1.3.40). Catalysed by chorismate lyase: ubiC (44548918_01064).
Step 2: 4-Hydroxybenzoate + all-trans-Polyprenyl diphosphate <=> 4-Hydroxy-3-polyprenylbenzoate. all-trans-Polyprenyl diphosphate + 4-Hydroxybenzoate <=> 4-Hydroxy-3-polyprenylbenzoate + Diphosphate (R05000, EC 2.5.1.39). Catalysed by 4-hydroxybenzoate polyprenyltransferase: ubiA (44548918_01065).
Step 3: 4-Hydroxy-3-polyprenylbenzoate <=> 2-Polyprenylphenol. 2-Polyprenylphenol + CO2 <=> 4-Hydroxy-3-polyprenylbenzoate (R04985, EC 4.1.1.98). Catalysed by 4-hydroxy-3-polyprenylbenzoate decarboxylase: ubiD (44548918_02662); flavin prenyltransferase: ubiX (44548918_01907).
Step 4: 2-Polyprenylphenol <=> 2-Polyprenyl-6-hydroxyphenol. 2-Polyprenylphenol + NADPH + H+ + Oxygen <=> 2-Polyprenyl-6-hydroxyphenol + NADP+ + H2O (R08768, EC 1.14.13.240). Catalysed by 2-polyprenylphenol 6-hydroxylase: ubiH_1 (44548918_02724).
Step 5: 2-Polyprenyl-6-hydroxyphenol <=> 2-Polyprenyl-6-methoxyphenol. 2-Polyprenyl-6-hydroxyphenol + S-Adenosyl-L-methionine <=> 2-Polyprenyl-6-methoxyphenol + S-Adenosyl-L-homocysteine (R08769, EC 2.1.1.222). Catalysed by 2-polyprenyl-6-hydroxyphenyl methylase / 3-demethylubiquinone-9 3-methyltransferase: ubiG (44548918_01295).
Step 6: 2-Polyprenyl-6-methoxyphenol <=> 2-Methoxy-6-all-trans-polyprenyl-1,4-benzoquinol. 2-Polyprenyl-6-methoxyphenol + Oxygen <=> 2-Methoxy-6-all-trans-polyprenyl-1,4-benzoquinol + H2O (R12658, EC 1.14.13.-). Catalysed by 2-octaprenyl-6-methoxyphenol hydroxylase: ubiH_2 (44548918_02725).
Step 7: 2-Methoxy-6-all-trans-polyprenyl-1,4-benzoquinol <=> 5-Methoxy-2-methyl-3-(all-trans-polyprenyl)benzene-1,4-diol. S-Adenosyl-L-methionine + 2-Methoxy-6-all-trans-polyprenyl-1,4-benzoquinol <=> S-Adenosyl-L-homocysteine + 5-Methoxy-2-methyl-3-(all-trans-polyprenyl)benzene-1,4-diol (R09737, EC 2.1.1.201). Catalysed by demethylmenaquinone methyltransferase / 2-methoxy-6-polyprenyl-1,4-benzoquinol methylase: ubiE_1 (44548918_00049).
Step 8: 5-Methoxy-2-methyl-3-(all-trans-polyprenyl)benzene-1,4-diol <=> 3-Demethylubiquinol. 5-Methoxy-2-methyl-3-(all-trans-polyprenyl)benzene-1,4-diol + Reduced acceptor + Oxygen <=> 3-Demethylubiquinol + Acceptor + H2O (R12067, EC 1.14.99.60). Catalysed by 3-demethoxyubiquinol 3-hydroxylase: coq7 (44548918_02704).
Step 9: 3-Demethylubiquinol <=> Ubiquinol. S-Adenosyl-L-methionine + 3-Demethylubiquinol <=> S-Adenosyl-L-homocysteine + Ubiquinol (R12657, EC 2.1.1.64). Catalysed by 2-polyprenyl-6-hydroxyphenyl methylase / 3-demethylubiquinone-9 3-methyltransferase: ubiG.

Heme biosynthesis, plants and bacteria, glutamate => heme (module M00121, complete in this genome):
Step 1: L-Glutamate <=> L-Glutamyl-tRNA(Glu). tRNA(Glu) + L-Glutamate + ATP <=> L-Glutamyl-tRNA(Glu) + Diphosphate + AMP (R05578, EC 6.1.1.17). Catalysed by glutamyl-tRNA synthetase: gltX (44548918_01942).
Step 2: L-Glutamyl-tRNA(Glu) <=> (S)-4-Amino-5-oxopentanoate. L-Glutamyl-tRNA(Glu) + NADPH + H+ <=> (S)-4-Amino-5-oxopentanoate + tRNA(Glu) + NADP+ (R04109, EC 1.2.1.70). Catalysed by glutamyl-tRNA reductase: hemA (44548918_02014).
Step 3: (S)-4-Amino-5-oxopentanoate <=> 5-Aminolevulinate. 5-Aminolevulinate <=> (S)-4-Amino-5-oxopentanoate (R02272, EC 5.4.3.8). Catalysed by glutamate-1-semialdehyde 2,1-aminomutase: hemL_1 (44548918_01511), hemL_2 (44548918_01782).
Step 4: 5-Aminolevulinate <=> Porphobilinogen. 2 5-Aminolevulinate <=> Porphobilinogen + 2 H2O (R00036, EC 4.2.1.24). Catalysed by porphobilinogen synthase: hemB (44548918_00747).
Step 5: Porphobilinogen <=> Hydroxymethylbilane. 4 Porphobilinogen + H2O <=> Hydroxymethylbilane + 4 Ammonia (R00084, EC 2.5.1.61). Catalysed by hydroxymethylbilane synthase: hemC (44548918_02320).
Step 6: Hydroxymethylbilane <=> Uroporphyrinogen III. Hydroxymethylbilane <=> Uroporphyrinogen III + H2O (R03165, EC 4.2.1.75). Catalysed by uroporphyrinogen-III synthase: 44548918_02321.
Step 7: Uroporphyrinogen III <=> Coproporphyrinogen III. Uroporphyrinogen III <=> Coproporphyrinogen III + 4 CO2 (R03197, EC 4.1.1.37). Catalysed by uroporphyrinogen decarboxylase: hemE (44548918_00553).
Step 8: Coproporphyrinogen III <=> Protoporphyrinogen IX. Coproporphyrinogen III + Oxygen <=> Protoporphyrinogen IX + 2 CO2 + 2 H2O (R03220, EC 1.3.3.3). Catalysed by coproporphyrinogen III oxidase: hemF (44548918_00952).
Step 9: Protoporphyrinogen IX => Protoporphyrin. Protoporphyrinogen IX + 3 Acceptor <=> Protoporphyrin + 3 Reduced acceptor (R12605, EC 1.3.99.-). Catalysed by protoporphyrinogen IX oxidase: 44548918_01513.
Step 10: Protoporphyrin <=> Heme. Protoporphyrin + Fe2+ <=> Heme + 2 H+ (R00310, EC 4.98.1.1). Catalysed by protoporphyrin/coproporphyrin ferrochelatase: hemH (44548918_02154).

Shikimate pathway, phosphoenolpyruvate + erythrose-4P => chorismate (module M00022, complete in this genome):
Step 1: Phosphoenolpyruvate + D-Erythrose 4-phosphate <=> 2-Dehydro-3-deoxy-D-arabino-heptonate 7-phosphate. Phosphoenolpyruvate + D-Erythrose 4-phosphate + H2O <=> 2-Dehydro-3-deoxy-D-arabino-heptonate 7-phosphate + Orthophosphate (R01826, EC 2.5.1.54). Catalysed by 3-deoxy-7-phosphoheptulonate synthase: aroG (44548918_00555).
Step 2: 2-Dehydro-3-deoxy-D-arabino-heptonate 7-phosphate <=> 3-Dehydroquinate. 2-Dehydro-3-deoxy-D-arabino-heptonate 7-phosphate <=> 3-Dehydroquinate + Orthophosphate (R03083, EC 4.2.3.4). Catalysed by 3-dehydroquinate synthase: aroB (44548918_00836).
Step 3: 3-Dehydroquinate <=> 3-Dehydroshikimate. 3-Dehydroquinate <=> 3-Dehydroshikimate + H2O (R03084, EC 4.2.1.10). Catalysed by 3-dehydroquinate dehydratase II: aroQ (44548918_00441).
Step 4: 3-Dehydroshikimate <=> Shikimate. Shikimate + NADP+ <=> 3-Dehydroshikimate + NADPH + H+ (R02413, EC 1.1.1.25). Catalysed by shikimate dehydrogenase: aroE (44548918_02529).
Step 5: Shikimate <=> Shikimate 3-phosphate. ATP + Shikimate <=> ADP + Shikimate 3-phosphate (R02412, EC 2.7.1.71). Catalysed by shikimate kinase: aroK_1 (44548918_00398), aroK_2 (44548918_00835).
Step 6: Shikimate 3-phosphate <=> 5-O-(1-Carboxyvinyl)-3-phosphoshikimate. Phosphoenolpyruvate + Shikimate 3-phosphate <=> Orthophosphate + 5-O-(1-Carboxyvinyl)-3-phosphoshikimate (R03460, EC 2.5.1.19). Catalysed by 3-phosphoshikimate 1-carboxyvinyltransferase: aroA (44548918_01047).
Step 7: 5-O-(1-Carboxyvinyl)-3-phosphoshikimate <=> Chorismate. 5-O-(1-Carboxyvinyl)-3-phosphoshikimate <=> Chorismate + Orthophosphate (R01714, EC 4.2.3.5). Catalysed by chorismate synthase: aroC (44548918_00615).

Tryptophan biosynthesis, chorismate => tryptophan (module M00023, complete in this genome):
Step 1: Chorismate <=> Anthranilate. Chorismate + Ammonia <=> Anthranilate + Pyruvate + H2O (R00985, EC 4.1.3.27). Catalysed by anthranilate synthase component II: pabA (44548918_00881); anthranilate synthase: trpE (44548918_01253). Alternatively: Chorismate + L-Glutamine <=> Anthranilate + Pyruvate + L-Glutamate (R00986, EC 4.1.3.27). Catalysed by anthranilate synthase component II: pabA; anthranilate synthase: trpE.
Step 2: Anthranilate <=> N-(5-Phospho-D-ribosyl)anthranilate. N-(5-Phospho-D-ribosyl)anthranilate + Diphosphate <=> Anthranilate + 5-Phospho-alpha-D-ribose 1-diphosphate (R01073, EC 2.4.2.18). Catalysed by anthranilate phosphoribosyltransferase: trpD (44548918_00880).
Step 3: N-(5-Phospho-D-ribosyl)anthranilate <=> 1-(2-Carboxyphenylamino)-1-deoxy-D-ribulose 5-phosphate (R03509, EC 5.3.1.24). Catalysed by phosphoribosylanthranilate isomerase: trpF (44548918_01007).
Step 4: 1-(2-Carboxyphenylamino)-1-deoxy-D-ribulose 5-phosphate <=> Indoleglycerol phosphate. 1-(2-Carboxyphenylamino)-1-deoxy-D-ribulose 5-phosphate <=> Indoleglycerol phosphate + CO2 + H2O (R03508, EC 4.1.1.48). Catalysed by indole-3-glycerol phosphate synthase: trpC (44548918_00879).
Step 5: Indoleglycerol phosphate <=> L-Tryptophan. L-Serine + Indoleglycerol phosphate <=> L-Tryptophan + D-Glyceraldehyde 3-phosphate + H2O (R02722, EC 4.2.1.20). Catalysed by tryptophan synthase alpha chain: trpA (44548918_01009); tryptophan synthase beta chain: trpB (44548918_01008).

C10-C20 isoprenoid biosynthesis, bacteria (module M00364, complete in this genome):
Step 1: Dimethylallyl diphosphate + Isopentenyl diphosphate <=> Geranyl diphosphate. Dimethylallyl diphosphate + Isopentenyl diphosphate <=> Diphosphate + Geranyl diphosphate (R01658, EC 2.5.1.1). Catalysed by farnesyl diphosphate synthase: 44548918_00520.
Step 2: Geranyl diphosphate + Isopentenyl diphosphate <=> trans,trans-Farnesyl diphosphate. Geranyl diphosphate + Isopentenyl diphosphate <=> Diphosphate + trans,trans-Farnesyl diphosphate (R02003, EC 2.5.1.10). Catalysed by farnesyl diphosphate synthase: 44548918_00520.
Step 3: trans,trans-Farnesyl diphosphate + Isopentenyl diphosphate <=> Geranylgeranyl diphosphate. Reaction R02061. No gene is listed for this step.

Riboflavin biosynthesis, plants and bacteria, GTP => riboflavin/FMN/FAD (module M00125, partly present):
Step 1: GTP <=> 2,5-Diamino-6-(5-phospho-D-ribosylamino)pyrimidin-4(3H)-one. GTP + 4 H2O <=> Formate + 2,5-Diamino-6-(5-phospho-D-ribosylamino)pyrimidin-4(3H)-one + 2 Orthophosphate (R00425, EC 3.5.4.25). Catalysed by 3,4-dihydroxy 2-butanone 4-phosphate synthase / GTP cyclohydrolase II: ribA (44548918_01538).
Step 2: 2,5-Diamino-6-(5-phospho-D-ribosylamino)pyrimidin-4(3H)-one <=> 5-Amino-6-(5'-phosphoribosylamino)uracil. 2,5-Diamino-6-(5-phospho-D-ribosylamino)pyrimidin-4(3H)-one + H2O <=> 5-Amino-6-(5'-phosphoribosylamino)uracil + Ammonia (R03459, EC 3.5.4.26). Catalysed by diaminohydroxyphosphoribosylaminopyrimidine deaminase / 5-amino-6-(5-phosphoribosylamino)uracil reductase: ribD (44548918_01540).
Step 3: 5-Amino-6-(5'-phosphoribosylamino)uracil <=> 5-Amino-6-(5'-phospho-D-ribitylamino)uracil. 5-Amino-6-(5'-phospho-D-ribitylamino)uracil + NADP+ <=> 5-Amino-6-(5'-phosphoribosylamino)uracil + NADPH + H+ (R03458, EC 1.1.1.193). Catalysed by diaminohydroxyphosphoribosylaminopyrimidine deaminase / 5-amino-6-(5-phosphoribosylamino)uracil reductase: ribD.
Step 4: 5-Amino-6-(5'-phospho-D-ribitylamino)uracil <=> 5-Amino-6-(1-D-ribitylamino)uracil. Reaction R07280. No gene is listed for this step.
Step 5: New starting compound: D-Ribulose 5-phosphate <=> L-3,4-Dihydroxybutan-2-one 4-phosphate. D-Ribulose 5-phosphate <=> L-3,4-Dihydroxybutan-2-one 4-phosphate + Formate (R07281, EC 4.1.99.12). Catalysed by 3,4-dihydroxy 2-butanone 4-phosphate synthase / GTP cyclohydrolase II: ribA.
Step 6: 5-Amino-6-(1-D-ribitylamino)uracil + L-3,4-Dihydroxybutan-2-one 4-phosphate <=> 6,7-Dimethyl-8-(D-ribityl)lumazine. 5-Amino-6-(1-D-ribitylamino)uracil + L-3,4-Dihydroxybutan-2-one 4-phosphate <=> 6,7-Dimethyl-8-(D-ribityl)lumazine + 2 H2O + Orthophosphate (R04457, EC 2.5.1.78). Catalysed by 6,7-dimethyl-8-ribityllumazine synthase: ribH (44548918_01537).
Step 7: 6,7-Dimethyl-8-(D-ribityl)lumazine <=> Riboflavin. 2 6,7-Dimethyl-8-(D-ribityl)lumazine <=> Riboflavin + 5-Amino-6-(1-D-ribitylamino)uracil (R00066, EC 2.5.1.9). Catalysed by riboflavin synthase: ribE (44548918_01539).
Step 8: Riboflavin <=> FMN. ATP + Riboflavin <=> ADP + FMN (R00549, EC 2.7.1.26). Catalysed by riboflavin kinase / FMN adenylyltransferase: ribF (44548918_00841).
Step 9: FMN <=> FAD. ATP + FMN <=> Diphosphate + FAD (R00161, EC 2.7.7.2). Catalysed by riboflavin kinase / FMN adenylyltransferase: ribF.

Lysine biosynthesis, DAP aminotransferase pathway, aspartate => lysine (module M00527, partly present):
Step 1: L-Aspartate <=> 4-Phospho-L-aspartate. ATP + L-Aspartate <=> ADP + 4-Phospho-L-aspartate (R00480, EC 2.7.2.4). Catalysed by aspartate kinase: lysAC_2 (44548918_00756); bifunctional diaminopimelate decarboxylase / aspartate kinase: lysAC_1 (44548918_00744).
Step 2: 4-Phospho-L-aspartate <=> L-Aspartate 4-semialdehyde. L-Aspartate 4-semialdehyde + Orthophosphate + NADP+ <=> 4-Phospho-L-aspartate + NADPH + H+ (R02291, EC 1.2.1.11). Catalysed by aspartate-semialdehyde dehydrogenase: asd (44548918_00616).
Step 3: L-Aspartate 4-semialdehyde <=> (2S,4S)-4-Hydroxy-2,3,4,5-tetrahydrodipicolinate. L-Aspartate 4-semialdehyde + Pyruvate <=> (2S,4S)-4-Hydroxy-2,3,4,5-tetrahydrodipicolinate + H2O (R10147, EC 4.3.3.7). Catalysed by 4-hydroxy-tetrahydrodipicolinate synthase: dapA (44548918_01961).
Step 4: (2S,4S)-4-Hydroxy-2,3,4,5-tetrahydrodipicolinate <=> 2,3,4,5-Tetrahydrodipicolinate. 2,3,4,5-Tetrahydrodipicolinate + NAD+ + H2O <=> (2S,4S)-4-Hydroxy-2,3,4,5-tetrahydrodipicolinate + NADH + H+ (R04198, EC 1.17.1.8). Catalysed by 4-hydroxy-tetrahydrodipicolinate reductase: dapB (44548918_00144). Alternatively: 2,3,4,5-Tetrahydrodipicolinate + NADP+ + H2O <=> (2S,4S)-4-Hydroxy-2,3,4,5-tetrahydrodipicolinate + NADPH + H+ (R04199, EC 1.17.1.8). Catalysed by 4-hydroxy-tetrahydrodipicolinate reductase: dapB.
Step 5: 2,3,4,5-Tetrahydrodipicolinate <=> LL-2,6-Diaminoheptanedioate. Reaction R07613. No gene is listed for this step.
Step 6: LL-2,6-Diaminoheptanedioate <=> meso-2,6-Diaminoheptanedioate (R02735, EC 5.1.1.7). Catalysed by diaminopimelate epimerase: dapF (44548918_00285).
Step 7: meso-2,6-Diaminoheptanedioate <=> L-Lysine. meso-2,6-Diaminoheptanedioate <=> L-Lysine + CO2 (R00451, EC 4.1.1.20). Catalysed by bifunctional diaminopimelate decarboxylase / aspartate kinase: lysAC_1.

Ornithine-ammonia cycle (module M00978, partly present):
Step 1: Ammonia <=> L-Glutamine. ATP + L-Glutamate + Ammonia <=> ADP + Orthophosphate + L-Glutamine (R00253, EC 6.3.1.2). Catalysed by glutamine synthetase: puuA (44548918_00704), glnA (44548918_01129).
Step 2: L-Glutamine <=> Carbamoyl phosphate. 2 ATP + L-Glutamine + HCO3- + H2O <=> 2 ADP + Orthophosphate + L-Glutamate + Carbamoyl phosphate (R00575, EC 6.3.5.5). Catalysed by carbamoyl-phosphate synthase large subunit: carB (44548918_01992); carbamoyl-phosphate synthase small subunit: carA (44548918_00559).
Step 3: Carbamoyl phosphate <=> L-Citrulline. Carbamoyl phosphate + L-Ornithine <=> Orthophosphate + L-Citrulline (R01398, EC 2.1.3.3). Catalysed by ornithine carbamoyltransferase: argF (44548918_01056).
Step 4: L-Citrulline <=> N-(L-Arginino)succinate. ATP + L-Citrulline + L-Aspartate <=> AMP + Diphosphate + N-(L-Arginino)succinate (R01954, EC 6.3.4.5). Catalysed by argininosuccinate synthase: argG (44548918_00318).
Step 5: N-(L-Arginino)succinate <=> L-Arginine. N-(L-Arginino)succinate <=> Fumarate + L-Arginine (R01086, EC 4.3.2.1). Catalysed by argininosuccinate lyase: argH (44548918_00317).
Step 6: L-Arginine <=> CO2 + Ammonia. Reaction R13308. No gene is listed for this step.

Glyoxylate cycle (module M00012, partly present):
Step 1: Acetyl-CoA + Oxaloacetate <=> Citrate. Citrate + CoA <=> Acetyl-CoA + H2O + Oxaloacetate (R00351, EC 2.3.3.1, 2.3.3.5). Catalysed by citrate synthase: gltA (44548918_01043); 2-methylcitrate synthase: prpC (44548918_01498).
Step 2: Citrate <=> cis-Aconitate. Citrate <=> cis-Aconitate + H2O (R01325, EC 4.2.1.3). Catalysed by aconitate hydratase A / 2-methylisocitrate dehydratase: acnA (44548918_01300).
Step 3: cis-Aconitate <=> Isocitrate. Isocitrate <=> cis-Aconitate + H2O (R01900, EC 4.2.1.3). Catalysed by aconitate hydratase A / 2-methylisocitrate dehydratase: acnA.
Step 4: Isocitrate <=> Glyoxylate. Reaction R00479. No gene is listed for this step.
Step 5: Acetyl-CoA + Glyoxylate => (S)-Malate. Reaction R00472 or R00473 then R10612. No gene is listed for this step.
Step 6: (S)-Malate <=> Oxaloacetate. (S)-Malate + NAD+ <=> Oxaloacetate + NADH + H+ (R00342, EC 1.1.1.37). Catalysed by malate dehydrogenase: mdh_1 (44548918_00426).

C5 isoprenoid biosynthesis, mevalonate pathway (module M00095, partly present):
Step 1: Acetyl-CoA <=> Acetoacetyl-CoA. 2 Acetyl-CoA <=> CoA + Acetoacetyl-CoA (R00238, EC 2.3.1.16, 2.3.1.9). Catalysed by acetyl-CoA C-acetyltransferase: pcaF (44548918_01188), fadI (44548918_01966), paaJ (44548918_02053); acetyl-CoA acyltransferase: fadA (44548918_01116).
Step 2: Acetoacetyl-CoA + Acetyl-CoA <=> (S)-3-Hydroxy-3-methylglutaryl-CoA. Reaction R01978. No gene is listed for this step.
Step 3: (S)-3-Hydroxy-3-methylglutaryl-CoA <=> (R)-Mevalonate. Reaction R02082. No gene is listed for this step.
Step 4: (R)-Mevalonate <=> (R)-5-Phosphomevalonate. ATP + (R)-Mevalonate <=> ADP + (R)-5-Phosphomevalonate (R02245, EC 2.7.1.36). Catalysed by mevalonate kinase: 44548918_02244.
Step 5: (R)-5-Phosphomevalonate <=> (R)-5-Diphosphomevalonate. Reaction R03245. No gene is listed for this step.
Step 6: (R)-5-Diphosphomevalonate <=> Isopentenyl diphosphate. ATP + (R)-5-Diphosphomevalonate <=> ADP + Orthophosphate + Isopentenyl diphosphate + CO2 (R01121, EC 4.1.1.33). Catalysed by diphosphomevalonate decarboxylase: 44548918_02243.
Step 7: Isopentenyl diphosphate <=> Dimethylallyl diphosphate (R01123, EC 5.3.3.2). Catalysed by isopentenyl-diphosphate Delta-isomerase: fni (44548918_02235).

Pantothenate biosynthesis, valine/L-aspartate => pantothenate (module M00119, partly present):
Step 1: L-Valine <=> 3-Methyl-2-oxobutanoic acid. Reaction R01214. No gene is listed for this step.
Step 2: 3-Methyl-2-oxobutanoic acid <=> 2-Dehydropantoate. 5,10-Methylenetetrahydrofolate + 3-Methyl-2-oxobutanoic acid + H2O <=> Tetrahydrofolate + 2-Dehydropantoate (R01226, EC 2.1.2.11). Catalysed by 3-methyl-2-oxobutanoate hydroxymethyltransferase: panB (44548918_02462).
Step 3: 2-Dehydropantoate <=> (R)-Pantoate. Reaction R02472. No gene is listed for this step.
Step 4: New starting compound: L-Aspartate <=> beta-Alanine. L-Aspartate <=> beta-Alanine + CO2 (R00489, EC 4.1.1.11). Catalysed by aspartate 1-decarboxylase: panD (44548918_00274).
Step 5: (R)-Pantoate + beta-Alanine <=> Pantothenate. ATP + (R)-Pantoate + beta-Alanine <=> AMP + Diphosphate + Pantothenate (R02473, EC 6.3.2.1). Catalysed by pantoate--beta-alanine ligase: panC (44548918_02463).

dTDP-L-Rha biosynthesis, Glc-1P => dTDP-L-Rha (module M00793, partly present):
Step 1: D-Glucose 1-phosphate <=> dTDP-glucose. dTTP + D-Glucose 1-phosphate <=> Diphosphate + dTDP-glucose (R02328, EC 2.7.7.24). Catalysed by glucose-1-phosphate thymidylyltransferase: rmlA2 (44548918_01744).
Step 2: dTDP-glucose <=> dTDP-4-oxo-6-deoxy-D-glucose. dTDP-glucose <=> dTDP-4-oxo-6-deoxy-D-glucose + H2O (R06513, EC 4.2.1.46). Catalysed by dTDP-glucose 4,6-dehydratase: rmlB (44548918_01745).
Step 3: dTDP-4-oxo-6-deoxy-D-glucose <=> dTDP-4-dehydro-beta-L-rhamnose. Reaction R06514. No gene is listed for this step.
Step 4: dTDP-4-dehydro-beta-L-rhamnose <=> dTDP-L-rhamnose. dTDP-L-rhamnose + NADP+ <=> dTDP-4-dehydro-beta-L-rhamnose + NADPH + H+ (R02777, EC 1.1.1.133). Catalysed by dTDP-4-dehydrorhamnose reductase: rmlD (44548918_01755).

Further reactions:
- 5-Dehydroavenasterol <=> Isofucosterol (R07487, EC 1.3.1.21). Catalysed by 7-dehydrocholesterol reductase: DWF (44548918_01594).
- 5-Dehydroepisterol <=> 24-Methylenecholesterol (R07492, EC 1.3.1.21). Catalysed by 7-dehydrocholesterol reductase: DWF.
- 3-Oxo-OPC8-CoA <=> OPC6-CoA. OPC6-CoA + Acetyl-CoA <=> CoA + 3-Oxo-OPC8-CoA (R07891, EC 2.3.1.16). Catalysed by acetyl-CoA acyltransferase: fadA.
- 3-Oxo-OPC6-CoA <=> OPC4-CoA. OPC4-CoA + Acetyl-CoA <=> CoA + 3-Oxo-OPC6-CoA (R07895, EC 2.3.1.16). Catalysed by acetyl-CoA acyltransferase: fadA.
- 3-Oxo-OPC4-CoA <=> (+)-7-Isojasmonic acid CoA. (+)-7-Isojasmonic acid CoA + Acetyl-CoA <=> CoA + 3-Oxo-OPC4-CoA (R07899, EC 2.3.1.16). Catalysed by acetyl-CoA acyltransferase: fadA.
- (S)-3-Hydroxy-3-methylglutaryl-CoA <=> (R)-Mevalonate. (R)-Mevalonate + CoA + 2 NAD+ <=> (S)-3-Hydroxy-3-methylglutaryl-CoA + 2 NADH + 2 H+ (R02081, EC 1.1.1.88). Catalysed by hydroxymethylglutaryl-CoA reductase: mvaA (44548918_02234).
- trans-Anhydromevalonate 5-phosphate <=> Isopentenyl phosphate. trans-Anhydromevalonate 5-phosphate <=> Isopentenyl phosphate + CO2 (R12895, EC 4.1.1.126). Catalysed by flavin prenyltransferase: ubiX.
- Pyruvate <=> (S)-2-Acetolactate. (S)-2-Acetolactate + CO2 <=> 2 Pyruvate (R00226, EC 2.2.1.6). Catalysed by acetolactate synthase I/II/III large subunit: budB_1 (44548918_00329), budB_2 (44548918_02638).
- 2-Oxobutanoate <=> (S)-2-Aceto-2-hydroxybutanoate. Pyruvate + 2-Oxobutanoate <=> (S)-2-Aceto-2-hydroxybutanoate + CO2 (R08648, EC 2.2.1.6). Catalysed by acetolactate synthase I/II/III large subunit: budB_1, budB_2.
- 2-Phosphoglycolate <=> Glycolate. 2-Phosphoglycolate + H2O <=> Glycolate + Orthophosphate (R01334, EC 3.1.3.18). Catalysed by phosphoglycolate phosphatase: gph_2 (44548918_00622).
- Glyoxylate + L-Glutamate <=> 2-Oxoglutarate + Glycine. Glycine + 2-Oxoglutarate <=> Glyoxylate + L-Glutamate (R00372, EC 2.6.1.44). Catalysed by alanine-glyoxylate transaminase / (R)-3-amino-2-methylpropionate-pyruvate transaminase: dgdA (44548918_01443).
- Glycine <=> L-Serine. 5,10-Methylenetetrahydrofolate + Glycine + H2O <=> Tetrahydrofolate + L-Serine (R00945, EC 2.1.2.1). Catalysed by glycine hydroxymethyltransferase: glyA (44548918_02082).
- Hydroxypyruvate <=> D-Glycerate. D-Glycerate + NAD+ <=> Hydroxypyruvate + NADH + H+ (R01388, EC 1.1.1.29). Catalysed by glycerate dehydrogenase: hprA (44548918_00530).
- Glycine <=> Ammonia. Glycine + Tetrahydrofolate + NAD+ <=> 5,10-Methylenetetrahydrofolate + Ammonia + CO2 + NADH + H+ (R01221, EC 1.4.1.27). Catalysed by glycine cleavage system P protein (glycine dehydrogenase) subunit 1: gcsA (44548918_00113); glycine cleavage system P protein (glycine dehydrogenase) subunit 2: gcsB (44548918_00111); dihydrolipoyl dehydrogenase: lpd_2 (44548918_01033); glycine cleavage system T protein (aminomethyltransferase): gcvT (44548918_00115); glycine cleavage system H protein: gcvH (44548918_00114).
- Demethylmenaquinol <=> Menaquinol. Demethylmenaquinol + S-Adenosyl-L-methionine <=> Menaquinol + S-Adenosyl-L-homocysteine (R09736, EC 2.1.1.163). Catalysed by demethylmenaquinone methyltransferase / 2-methoxy-6-polyprenyl-1,4-benzoquinol methylase: ubiE_1.
- D-Fructose 6-phosphate <=> D-Mannose 6-phosphate. D-Mannose 6-phosphate <=> D-Fructose 6-phosphate (R00772, EC 5.3.1.8). Catalysed by mannose-1-phosphate guanylyltransferase / mannose-6-phosphate isomerase: cpsB (44548918_01794).
- D-Mannose 6-phosphate <=> D-Mannose 1-phosphate (R01818, EC 5.4.2.8). Catalysed by phosphomannomutase / phosphoglucomutase: manB (44548918_00390).
- D-Mannose 1-phosphate <=> GDP-mannose. GTP + D-Mannose 1-phosphate <=> Diphosphate + GDP-mannose (R00885, EC 2.7.7.13). Catalysed by mannose-1-phosphate guanylyltransferase / mannose-6-phosphate isomerase: cpsB.
- L-Galactose <=> L-Galactono-1,4-lactone. L-Galactose + NAD+ <=> L-Galactono-1,4-lactone + NADH + H+ (R07675, EC 1.1.1.122). Catalysed by D-threo-aldose 1-dehydrogenase: pld1 (44548918_01690).
- Uroporphyrinogen III <=> Precorrin 2. 2 S-Adenosyl-L-methionine + Uroporphyrinogen III <=> 2 S-Adenosyl-L-homocysteine + Precorrin 2 (R03194, EC 2.1.1.107). Catalysed by uroporphyrin-III C-methyltransferase: hemX (44548918_02322).
- Anthraniloyl-CoA <=> 2-Methylquinolin-4-ol. Anthraniloyl-CoA + 2 Malonyl-CoA <=> 2-Methylquinolin-4-ol + 3 CO2 + 3 CoA (R12049, EC 2.3.1.-). Catalysed by acyl carrier protein: acpP (44548918_00267), acp (44548918_01351).
- Indoleglycerol phosphate <=> Indole. Indoleglycerol phosphate <=> Indole + D-Glyceraldehyde 3-phosphate (R02340, EC 4.2.1.20). Catalysed by tryptophan synthase alpha chain: trpA; tryptophan synthase beta chain: trpB.
- L-Methionine <=> S-Adenosyl-L-methionine. Orthophosphate + Diphosphate + S-Adenosyl-L-methionine <=> ATP + L-Methionine + H2O (R00177, EC 2.5.1.6). Catalysed by S-adenosylmethionine synthetase: metK (44548918_00560).
- Chorismate <=> Prephenate (R01715, EC 5.4.99.5). Catalysed by chorismate mutase / prephenate dehydratase: pheA (44548918_01951).
- Prephenate <=> Phenylpyruvate. Prephenate <=> Phenylpyruvate + H2O + CO2 (R01373, EC 4.2.1.51). Catalysed by chorismate mutase / prephenate dehydratase: pheA.
- Phenylpyruvate <=> L-Phenylalanine. L-Phenylalanine + 2-Oxoglutarate <=> Phenylpyruvate + L-Glutamate (R00694, EC 2.6.1.1, 2.6.1.9). Catalysed by aspartate aminotransferase: 44548918_02687; histidinol-phosphate aminotransferase: hisC, hisC-2.
- 3-Methyl-2-oxobutanoic acid + Acetyl-CoA <=> alpha-Isopropylmalate. alpha-Isopropylmalate + CoA <=> Acetyl-CoA + 3-Methyl-2-oxobutanoic acid + H2O (R01213, EC 2.3.3.13). Catalysed by 2-isopropylmalate synthase: leuA_1 (44548918_01736).
- N5-Citryl-D-ornithine + Citrate <=> Staphyloferrin A. N5-Citryl-D-ornithine + Citrate + ATP <=> Staphyloferrin A + AMP + Diphosphate (R12354, EC 6.3.2.57). Catalysed by staphyloferrin A synthase: iucC (44548918_02520).
- L-Arogenate <=> L-Phenylalanine. L-Arogenate <=> L-Phenylalanine + H2O + CO2 (R00691, EC 4.2.1.51). Catalysed by chorismate mutase / prephenate dehydratase: pheA.
- O-Acetyl-L-serine + Hydrogen sulfide <=> L-Cysteine. O-Acetyl-L-serine + Hydrogen sulfide <=> L-Cysteine + Acetate (R00897, EC 2.5.1.47). Catalysed by cysteine synthase: cysK (44548918_02607).
- L-Glutamate + L-Cysteine => gamma-L-Glutamyl-L-cysteine. ATP + L-Glutamate + L-Cysteine <=> ADP + Orthophosphate + gamma-L-Glutamyl-L-cysteine (R00894, EC 6.3.2.2). Catalysed by glutamate---cysteine ligase: gshA (44548918_00638).
- L-Histidine => Hercynine. L-Histidine + 3 S-Adenosyl-L-methionine + H+ <=> Hercynine + 3 S-Adenosyl-L-homocysteine (R01169, EC 2.1.1.44). Catalysed by L-histidine Nalpha-methyltransferase: egtD (44548918_01364).
- trans,trans-Farnesyl diphosphate <=> di-trans,poly-cis-Undecaprenyl diphosphate. trans,trans-Farnesyl diphosphate + 8 Isopentenyl diphosphate <=> di-trans,poly-cis-Undecaprenyl diphosphate + 8 Diphosphate (R06447, EC 2.5.1.31). Catalysed by undecaprenyl diphosphate synthase: uppS (44548918_00478).
- trans,trans-Farnesyl diphosphate <=> all-trans-Octaprenyl diphosphate. trans,trans-Farnesyl diphosphate + 5 Isopentenyl diphosphate <=> all-trans-Octaprenyl diphosphate + 5 Diphosphate (R09248, EC 2.5.1.90). Catalysed by octaprenyl-diphosphate synthase: ispB (44548918_00501).
- Acyl-carrier protein + Malonyl-CoA <=> Malonyl-[acyl-carrier protein]. Malonyl-CoA + Acyl-carrier protein <=> CoA + Malonyl-[acyl-carrier protein] (R01626, EC 2.3.1.39). Catalysed by [acyl-carrier-protein] S-malonyltransferase: fabD (44548918_01349).
- Acetyl-CoA <=> Malonyl-CoA. ATP + Acetyl-CoA + HCO3- <=> ADP + Orthophosphate + Malonyl-CoA (R00742, EC 6.4.1.2). Catalysed by acetyl-CoA carboxylase, biotin carboxylase subunit: accC_1 (44548918_00439); acetyl-CoA carboxylase carboxyl transferase subunit alpha: accA (44548918_01731); acetyl-CoA carboxylase carboxyl transferase subunit beta: accD (44548918_01102); acetyl-CoA carboxylase biotin carboxyl carrier protein: accB (44548918_00440).
